One subsystem of HS (PaulineGHG/aucomana), a genome-scale metabolic model of an organism or community that the file does not name: 3 reactions and 5 genes.

- (2Z)-2-hydroxypenta-2,4-dienoate + H2O => (S)-4-hydroxy-2-oxopentanoate in the cytosol. 2-keto-4-pentenoate hydratase, encoded by EcHS_A0414.
- (S)-4-hydroxy-2-oxopentanoate <=> acetaldehyde + pyruvate in the cytosol. 4-hydroxy-2-oxovalerate aldolase, encoded by EcHS_A0416.
- acetaldehyde + CoA + NAD+ <=> acetyl-CoA + NADH + H+ in the cytosol. acetaldehyde dehydrogenase, encoded by (EcHS_A1350) or (EcHS_A0415) or (EcHS_A2584).

Subsystem: 2-hydroxypenta-2,4-dienoate degradation